One subsystem of KBase model GCF_000266945.1, a genome-scale metabolic model of Desulfomonile tiedjei DSM 6799: 14 reactions and 26 genes.
The model file names no subsystems; reactions are grouped by the subsystem or pathway that their identifiers have in BiGG, VMH, KEGG or MetaCyc, so a group may be only a fragment of its pathway.

1. acetyl-CoA:L-serine O-acetyltransferase, EC 2.3.1.30
   Acetyl-CoA + L-Serine => CoA + O-Acetyl-L-serine  (cytosol)
   Genes: DESTI_RS01680
   KEGG R00586

2. O3-acetyl-L-serine:hydrogen-sulfide 2-amino-2-carboxyethyltransferase, EC 2.5.1.47, 2.5.1.65
   H2S + O-Acetyl-L-serine => Acetate + L-Cysteine  (cytosol)
   Genes: DESTI_RS00300 and DESTI_RS11630 and DESTI_RS19950
   KEGG R00897

3. L-Cysteine hydrogen-sulfide-lyase (deaminating; pyruvate-forming), EC 4.1.99.1, 4.4.1.1, 4.4.1.28
   H2O + L-Cysteine => NH3 + Pyruvate + H+ + H2S  (cytosol)
   Genes: DESTI_RS27870
   KEGG R00782

4. O4-succinyl-L-homoserine:hydrogen sulfide S-(3-amino-3-carboxypropyl)transferase, EC 2.5.1.-, 2.5.1.48
   H2S + O-Succinyl-L-homoserine => Succinate + Homocysteine  (cytosol)
   Genes: DESTI_RS14190
   KEGG R01288

5. 5-Methyltetrahydrofolate:L-homocysteine S-methyltransferase, EC 2.1.1.13
   Homocysteine + 5-Methyltetrahydrofolate <=> L-Methionine + Tetrahydrofolate  (cytosol)
   Genes: DESTI_RS02205 and DESTI_RS02210 and DESTI_RS23665 and DESTI_RS23635 and DESTI_RS16025 and DESTI_RS04370 and DESTI_RS04910 and DESTI_RS23640 and DESTI_RS10500 and DESTI_RS04905 and DESTI_RS11745
   KEGG R00946

6. ATP:L-methionine S-adenosyltransferase, EC 2.5.1.6
   H2O + ATP + L-Methionine => Phosphate + PPi + S-Adenosyl-L-methionine + H+  (cytosol)
   Genes: DESTI_RS05060 and DESTI_RS01020 and DESTI_RS16425
   KEGG R00177

7. S-adenosyl-L-methionine carboxy-lyase [(5-deoxy-5-adenosyl)(3-aminopropyl)methylsulfonium-forming], EC 4.1.1.50
   S-Adenosyl-L-methionine + H+ => CO2 + S-Adenosylmethioninamine  (cytosol)
   KEGG R00178

8. S-Adenosylmethioninamine:putrescine 3-aminopropyltransferase, EC 2.5.1.16
   Putrescine + S-Adenosylmethioninamine => H+ + 5-Methylthioadenosine + Spermidine  (cytosol)
   Genes: DESTI_RS19190 and DESTI_RS07835
   KEGG R01920

9. S-methyl-5'-thioadenosine:phosphate S-methyl-5-thio-alpha-D-ribosyl-transferase, EC 2.4.2.28
   Phosphate + 5-Methylthioadenosine <=> Adenine + methylthioribose-1-phosphate  (cytosol)
   Genes: DESTI_RS21205
   KEGG R01402

10. 5-Methylthio-5-deoxy-D-ribose-1-phosphate ketol-isomerase, EC 5.3.1.23
   methylthioribose-1-phosphate <=> methylthioribulose-1-phosphate  (cytosol)
   Genes: DESTI_RS20290
   KEGG R04420

11. S-Adenosyl-L-homocysteine hydrolase, EC 3.3.1.1
   H2O + S-Adenosyl-homocysteine <=> Homocysteine + Adenosine  (cytosol)
   Genes: DESTI_RS16430
   KEGG R00192

12. O-acetyl-L-homoserine:hydrogen sulfide S-(3-amino-3-carboxypropyl)transferase, EC 2.5.1.49, 4.2.99.10
   H2S + O-Acetyl-L-homoserine => Acetate + Homocysteine  (cytosol)
   Genes: DESTI_RS14190
   KEGG R01287

13. Acetyl-CoA:L-homoserine O-acetyltransferase, EC 2.3.1.31
   Acetyl-CoA + L-Homoserine => CoA + O-Acetyl-L-homoserine  (cytosol)
   Genes: DESTI_RS06355
   KEGG R01776

14. O-acetyl-L-homoserine acetate-lyase (L-homocysteine forming)
   H2S2O3 + O-Acetyl-L-homoserine + trdrd => Acetate + H+ + Sulfite + Homocysteine + trdox  (cytosol)
   Genes: DESTI_RS14190
   KEGG R02026

Genes: DESTI_RS01680, DESTI_RS00300, DESTI_RS11630, DESTI_RS19950, DESTI_RS20290, DESTI_RS21205, DESTI_RS14190, DESTI_RS27870, DESTI_RS05060, DESTI_RS01020, DESTI_RS16425, DESTI_RS06355, DESTI_RS02205, DESTI_RS02210, DESTI_RS23665, DESTI_RS23635, DESTI_RS16025, DESTI_RS04370, DESTI_RS04910, DESTI_RS23640, DESTI_RS10500, DESTI_RS04905, DESTI_RS11745, DESTI_RS19190, DESTI_RS07835, DESTI_RS16430

Subsystem: Cysteine and methionine metabolism